AGORA2 Bifidobacterium catenulatum DSM 16992: Methionine and cysteine metabolism
Organism: Bifidobacterium catenulatum DSM 16992
17 reactions and 17 genes.

1. Methyltransferase (5MTHCYST), EC 2.1.1.-
   5 Methyltetrahydropteroyltri L glutamate + S-Adenosyl-L-homocysteine + H+ ⇌ S-Adenosyl-L-methionine + Tetrahydropteroyltri L glutamate  (cytosol)
   Genes: 566552.4.peg.733

2. S-adenosylhomocysteine nucleosidase reversible (AHCYSNS_r), EC 3.2.2.9
   S-Adenosyl-L-homocysteine + H2O ⇌ Adenine + S-Ribosyl-L-homocysteine  (cytosol)
   Genes: 566552.4.peg.1394

3. S-ribosylhomocysteine cleavage enzyme (RHCCE), EC 4.4.1.21
   S-Ribosyl-L-homocysteine → 4,5-dihydroxy-2,3-pentanedione + L-homocysteine  (cytosol)
   Genes: 566552.4.peg.1527

4. O-Acetyl-L-homoserine acetate-lyase (AHSERL3), EC 2.5.1.49
   O-Acetyl-L-homoserine + Reduced thioredoxin + thiosulfate(2-) ⇌ Acetate + H+ + L-homocysteine + Sulfite + Oxidized thioredoxin  (cytosol)
   Genes: 566552.4.peg.1155 or 566552.4.peg.1663

5. cysteine synthase (Thiosulfate) (CYSS3r), EC 2.5.1.47
   O-Acetyl-L-serine + Reduced thioredoxin + thiosulfate(2-) ⇌ Acetate + L-cysteine + H+ + Sulfite + Oxidized thioredoxin  (cytosol)
   Genes: 566552.4.peg.1524

6. Cysteine Desulfhydrase (CYSDS), EC 4.4.1.1
   L-cysteine + H2O → Hydrogen sulfide + Ammonium + Pyruvate  (cytosol)
   Genes: 566552.4.peg.1525 or 566552.4.peg.1556

7. O-acetylhomoserine (thiol)-lyase (AHSERL2), EC 2.5.1.49
   O-Acetyl-L-homoserine + Hydrogen sulfide → Acetate + H+ + L-homocysteine  (cytosol)
   Genes: 566552.6.1176.peg or 566552.6.1679.peg

8. Cystathionine Beta-Synthase (CYSTS), EC 4.2.1.22
   L-homocysteine + L-serine → L-cystathionine + H2O  (cytosol)
   Genes: 566552.6.1541_8.peg

9. Cystathionine G-Lyase (CYSTGL), EC 4.4.1.1
   L-cystathionine + H2O → 2-Oxobutanoate + L-cysteine + Ammonium  (cytosol)
   Genes: 566552.4.peg.1525 or 566552.4.peg.1556

10. cystathionine b-lyase (CYSTL), EC 4.4.1.8
   L-cystathionine + H2O → L-homocysteine + Ammonium + Pyruvate  (cytosol)
   Genes: 566552.6.321_18.peg

11. 5 methyltetrahydropteroyltriglutamate homocysteine S methyltransferase (MTHPTGHM), EC 2.1.1.14
   5 Methyltetrahydropteroyltri L glutamate + L-homocysteine → L-methionine + Tetrahydropteroyltri L glutamate  (cytosol)
   Genes: 566552.6.745_18.peg

12. Methionine Adenosyltransferase (METAT), EC 2.5.1.6
   ATP + H2O + L-methionine → S-Adenosyl-L-methionine + phosphate + Diphosphate  (cytosol)
   Genes: 566552.4.peg.1601

13. cysteine synthase (CYSS), EC 2.5.1.47
   O-Acetyl-L-serine + Hydrogen sulfide → Acetate + L-cysteine + H+  (cytosol)
   Genes: 566552.6.1541_8.peg

14. O-succinylhomoserine lyase (H2S), irreversible (SHSL2), EC 4.2.99.9
   Hydrogen sulfide + O-Succinyl-L-homoserine → H+ + L-homocysteine + Succinate  (cytosol)
   Genes: 566552.4.peg.1155 or 566552.4.peg.1663

15. homoserine O-succinyltransferase (HSST), EC 2.3.1.46
   L-homoserine + Succinyl-CoA → CoA + O-Succinyl-L-homoserine  (cytosol)
   Genes: 566552.6.172.peg

16. Serine acetyltransferase (EC 2.3.1.30) (SERATi)
   Acetyl-CoA + L-serine → O-Acetyl-L-serine + CoA  (cytosol)
   Genes: 566552.6.730_4.peg

17. L-Serine Ammonia-Lyase Ec:4.3.1.17 (r0060)
   L-serine → Ammonium + Pyruvate  (cytosol)
   Genes: 566552.4.peg.923